Alanine, aspartate and glutamate metabolism in Clostridium sp. SS2/1
Subsystem of 411484.0 (lanl/friendlyNets), a genome-scale metabolic model of Clostridium sp. SS2/1. It holds 18 reactions and 29 genes.
The model file names no subsystems; reactions are grouped by the subsystem or pathway that their identifiers have in BiGG, VMH, KEGG or MetaCyc, so a group may be only a fragment of its pathway.

1. Carbon-dioxide:ammonia ligase (ADP-forming,carbamate-phosphorylating), EC 6.3.4.16, 6.3.4.16-
   H2O + 2 ATP + CO2 + NH3 → Carbamoylphosphate + 2 ADP + Phosphate + 3 H+  (cytosol)
   Genes: WP_268061178.1

2. L-Alanine:NAD+ oxidoreductase (deaminating), EC 1.4.1.1
   H2O + NAD + L-Alanine ⇌ NADH + NH3 + Pyruvate + H+  (cytosol)
   Genes: WP_268061551.1

3. L-Alanine:2-oxoglutarate aminotransferase, EC 2.6.1.2
   2-Oxoglutarate + L-Alanine ⇌ Pyruvate + L-Glutamate  (cytosol)
   Genes: WP_268061496.1

4. L-glutamine:D-fructose-6-phosphate isomerase (deaminating), EC 2.6.1.16
   L-Glutamine + D-fructose-6-phosphate ⇌ L-Glutamate + D-Glucosamine phosphate  (cytosol)
   Genes: WP_268059791.1

5. L-Glutamate:ammonia ligase (ADP-forming), EC 6.3.1.2
   ATP + NH3 + L-Glutamate → ADP + Phosphate + L-Glutamine + H+  (cytosol)
   Genes: WP_268061604.1

6. L-aspartate:L-glutamine amido-ligase (AMP-forming), EC 6.3.5.4
   L-Glutamine + H2O + ATP + L-Aspartate → L-Asparagine + PPi + AMP + L-Glutamate + 2 H+  (cytosol)
   Genes: WP_268061994.1 or WP_268062001.1

7. L-Glutamate:NADP+ oxidoreductase (deaminating), EC 1.4.1.3, 1.4.1.4
   H2O + NADP + L-Glutamate ⇌ NADPH + NH3 + 2-Oxoglutarate + H+  (cytosol)
   Genes: WP_268059879.1 or WP_268061797.1 or WP_268059878.1 or WP_268062185.1

8. L-Aspartate:2-oxoglutarate aminotransferase, EC 2.6.1.1
   2-Oxoglutarate + L-Aspartate ⇌ L-Glutamate + Oxaloacetate  (cytosol)
   Genes: WP_268059888.1 or WP_268060655.1 or WP_268059665.1 or WP_268061014.1 or WP_268062962.1 or WP_268061889.1 or WP_268062673.1 or WP_268059665.1

9. L-Glutamate:NADP+ oxidoreductase (transaminating), EC 1.4.1.13
   NADP + 2 L-Glutamate ⇌ NADPH + 2-Oxoglutarate + L-Glutamine + H+  (cytosol)
   Genes: WP_268059879.1 and (WP_268061797.1 or WP_268059878.1)

10. L-Glutamine amidohydrolase, EC 3.5.1.2, 3.5.1.38, 6.3.5.4
   H2O + L-Glutamine → NH3 + L-Glutamate  (cytosol)
   Genes: WP_268059429.1 or WP_268059428.1 or WP_268062927.1 or WP_268062188.1

11. L-glutamine:D-fructose-6-phosphate isomerase (deaminating), EC 2.6.1.16
   L-Glutamine + 6-O-phosphonato-beta-D-fructofuranose → L-Glutamate + D-Glucosamine phosphate  (cytosol)

12. L-Asparagine amidohydrolase, EC 3.5.1.1, 3.5.1.38
   H2O + L-Asparagine → NH3 + L-Aspartate  (cytosol)
   Genes: WP_268061887.1

13. L-Aspartic acid:oxygen oxidoreductase (deaminating), EC 1.4.3.16, 1.4.3.2
   O2 + H2O + L-Aspartate → NH3 + H2O2 + Oxaloacetate  (cytosol)
   Genes: WP_268059621.1

14. L-Aspartate:ammonia ligase (AMP-forming), EC 6.3.1.1, 6.3.5.4
   ATP + NH3 + L-Aspartate → PPi + AMP + 2 H+ + L-Asparagine  (cytosol)
   Genes: WP_268059948.1

15. aspartate racemase, EC 5.1.1.13
   L-Aspartate ⇌ D-Aspartate  (cytosol)
   Genes: WP_268060153.1

16. L-Citrulline:L-aspartate ligase (AMP-forming), EC 6.3.4.5
   ATP + L-Aspartate + Citrulline → PPi + AMP + 2 H+ + L-Argininosuccinate  (cytosol)
   Genes: WP_268063023.1

17. 2-(Nomega-L-arginino)succinate arginine-lyase (fumarate-forming), EC 4.3.2.1
   L-Argininosuccinate ⇌ L-Arginine + Fumarate  (cytosol)
   Genes: WP_268063022.1

18. L-Aspartate ammonia-lyase, EC 3.5.1.38, 4.3.1.1
   L-Aspartate ⇌ NH3 + Fumarate  (cytosol)
   Genes: WP_268060156.1

Genes: WP_268059621.1, WP_268061994.1, WP_268062001.1, WP_268061496.1, WP_268063022.1, WP_268059948.1, WP_268059791.1, WP_268060153.1, WP_268061604.1, WP_268061178.1, WP_268059429.1, WP_268059428.1, WP_268062927.1, WP_268062188.1, WP_268059879.1, WP_268061797.1, WP_268059878.1, WP_268062185.1, WP_268061551.1, WP_268059888.1, WP_268060655.1, WP_268059665.1, WP_268061014.1, WP_268062962.1, WP_268061889.1, WP_268062673.1, WP_268063023.1, WP_268061887.1, WP_268060156.1